# De Novo Triacylglycerol Biosynthesis TG(20:4(5Z,8Z,11Z,14Z)/22:4(7Z,10Z,13Z,16Z)/18:3(9Z,12Z,15Z)) (SMP0024899, PW025774)

Organism: Homo sapiens
Category: Metabolite Pathway / Metabolic

## Summary
A triglyceride (TG, triacylglycerol, TAG, or triacylglyceride) is an ester derived from glycerol and three fatty acids. Triglycerides are the main constituents of body fat in humans and other animals, as well as vegetable fat. They are also present in the blood to enable the bidirectional transference of adipose fat and blood glucose from the liver, and are a major component of human skin oils. (Wikipedia) De novo biosynthesis of triglycerides is also known as the phosphatidic acid pathway, and it is mainly associated with the liver and adipose tissue. All membrane-localized enzymes are coloured dark green in the image. First, dihydroxyacetone phosphate (or glycerone phosphate) from glycolysis is used by the cytosolic enzyme glycerol-3-phosphate dehydrogenase [NAD(+)] to synthesize sn-glycerol 3-phosphate. Second, the mitochondrial outer membrane enzyme glycerol-3-phosphate acyltransferase esterifies an acyl-group to the sn-1 position of sn-glycerol 3-phosphate to form 1-acyl-sn-glycerol 3-phosphate (lysophosphatidic acid or LPA). The next three steps are localized to the endoplasmic reticulum membrane. The enzyme 1-acyl-sn-glycerol-3-phosphate acyltransferase converts LPA into phosphatidic acid (1,2-diacyl-sn-glycerol 3-phosphate) by esterifying an acyl-group to the sn-2 position of the glycerol backbone. Next, magnesium-dependent phosphatidate phosphatase catalyzes the conversion of phosphatidic acid into diacylglycerol. Last, the enzyme diacylglycerol O-acyltransferase synthesizes triacylglycerol from diacylglycerol and a fatty acyl-CoA.

## Steps
1. NADH + Dihydroxyacetone phosphate + Hydrogen Ion => NAD + Glycerol 3-phosphate; catalyst: Glycerol-3-phosphate dehydrogenase [NAD(+)], cytoplasmic (GPD1)
2. Arachidonyl-CoA + Glycerol 3-phosphate => Coenzyme A + LPA(20:4(5Z,8Z,11Z,14Z)/0:0); catalyst: Glycerol-3-phosphate acyltransferase 1, mitochondrial (GPAM)
3. LPA(20:4(5Z,8Z,11Z,14Z)/0:0) + Adrenoyl-CoA => Coenzyme A + PA(20:4(5Z,8Z,11Z,14Z)/22:4(7Z,10Z,13Z,16Z)); catalyst: 1-acyl-sn-glycerol-3-phosphate acyltransferase alpha (AGPAT1)
4. PA(20:4(5Z,8Z,11Z,14Z)/22:4(7Z,10Z,13Z,16Z)) + Water => DG(20:4(5Z,8Z,11Z,14Z)/22:4(7Z,10Z,13Z,16Z)/0:0) + Phosphate; catalyst: Phosphatidate phosphatase LPIN1 (LPIN1)
5. DG(20:4(5Z,8Z,11Z,14Z)/22:4(7Z,10Z,13Z,16Z)/0:0) + alpha-Linolenoyl-CoA => Coenzyme A + TG(20:4(5Z,8Z,11Z,14Z)/22:4(7Z,10Z,13Z,16Z)/18:3(9Z,12Z,15Z)); catalyst: Diacylglycerol O-acyltransferase 1 (DGAT1)

## Linked pathways
Glycolysis via Dihydroxyacetone phosphate

## Proteins
Glycerol-3-phosphate acyltransferase 1, mitochondrial (GPAM, Q9HCL2); Glycerol-3-phosphate dehydrogenase [NAD(+)], cytoplasmic (GPD1, P21695); 1-acyl-sn-glycerol-3-phosphate acyltransferase alpha (AGPAT1, Q99943); Diacylglycerol O-acyltransferase 1 (DGAT1, O75907); Phosphatidate phosphatase LPIN1 (LPIN1, Q14693)

## Metabolites
Adrenoyl-CoA; Arachidonyl-CoA; Coenzyme A; DG(20:4(5Z,8Z,11Z,14Z)/22:4(7Z,10Z,13Z,16Z)/0:0); Dihydroxyacetone phosphate; Glycerol 3-phosphate; Hydrogen Ion; LPA(20:4(5Z,8Z,11Z,14Z)/0:0); NAD; NADH; PA(20:4(5Z,8Z,11Z,14Z)/22:4(7Z,10Z,13Z,16Z)); Phosphate; TG(20:4(5Z,8Z,11Z,14Z)/22:4(7Z,10Z,13Z,16Z)/18:3(9Z,12Z,15Z)); Water; alpha-Linolenoyl-CoA

## References
PMID 18238778, PMID 21873652, PMID 16214399, PMID 8944226, PMID 24549054, PMID 7772607, PMID 14702039, PMID 17974005